model_rs (Subasree514/Flux_Simulations): NAD(P)/NADPH interconversion
Organism: an organism or community that the file does not name
4 reactions.

- NADH [mitochondrion] + 5 H+ [mitochondrion] + UBIQUINONE [mitochondrion innermembrane interacting with inter membrane space] -> NAD [mitochondrion] + 4 H+ [cytoplasm] + UBIQUINOL [mitochondrion innermembrane interacting with inter membrane space]. NADH-DEHYDROG-A-RXN:NADH dehydrogenase (ubiquinone) (EC 1.6.5.3), no gene assigned.
- NADH [mitochondrion] + 5 H+ [mitochondrion] + UBIQUINONE [mitochondrion innermembrane interacting with cristal space] -> NAD [mitochondrion] + 4 H+ [mitochondrial intermembrane space] + UBIQUINOL [mitochondrion innermembrane interacting with cristal space]. NADH-DEHYDROG-A-RXN:NADH dehydrogenase (ubiquinone) (EC 1.6.5.3), no gene assigned.
- ATP + NADH -> ADP + NADPH + H+ in the cytoplasm. NADH-KINASE-RXN:NIL (EC 2.7.1.86), no gene assigned.
- NADP + H2O -> NAD + Pi in the cytoplasm. RXN-7703:NIL (EC 3.1.3.-), no gene assigned.